AGORA2 Escherichia coli O157 H str H 2687: Vitamin B6 metabolism
Organism: Escherichia coli O157 H str H 2687
14 reactions and 15 genes.

1. Erythrose 4-phosphate dehydrogenase, EC 1.2.1.72
   D-Erythrose 4-phosphate + H2O + NAD+ ⇌ 4-Phospho-D-erythronate + 2 H+ + NADH  (cytosol)
   Genes: (ECO2687_RS00710 or ECO2687_RS21225) or ECO2687_RS15285

2. Erythronate 4-phosphate (4per) dehydrogenase, EC 1.1.1.290
   4-Phospho-D-erythronate + NAD+ ⇌ H+ + NADH + 2-Oxo-3-hydroxy-4-phosphobutanoate  (cytosol)
   Genes: 926028.3.1092_3.peg

3. O-Phospho-4-hydroxy-L-threonine:2-oxoglutarate aminotransferase, EC 2.6.1.52
   L-glutamate + 2-Oxo-3-hydroxy-4-phosphobutanoate ⇌ 2-Oxoglutarate + O-Phospho-4-hydroxy-L-threonine  (cytosol)
   Genes: 926028.3.4180.peg

4. 4-Hydroxy-L-threonine synthase, EC 4.2.3.1
   H2O + O-Phospho-4-hydroxy-L-threonine → 4-Hydroxy-L-threonine + phosphate  (cytosol)
   Genes: ECO2687_RS23500

5. NAD-dependent threonine 4-phosphate dehydrogenase, EC 1.1.1.262
   NAD+ + O-Phospho-4-hydroxy-L-threonine ⇌ 2-Amino-3-oxo-4-phosphonooxybutyrate + H+ + NADH  (cytosol)
   Genes: 926028.3.53_6.peg

6. 4-hydroxythreonine-4-phosphate dehydrogenase, EC 1.1.1.262
   2-Amino-3-oxo-4-phosphonooxybutyrate + H+ → 3-Amino-2-oxopropyl phosphate + CO2  (cytosol)

7. pyridoxine 5-phosphate synthase, EC 2.6.99.2
   3-Amino-2-oxopropyl phosphate + 1-deoxy-D-xylulose 5-phosphate → 2 H2O + H+ + Pyridoxine 5-phosphate + phosphate  (cytosol)
   Genes: 926028.3.1334.peg

8. Pyridoxine 5-Phosphate Oxidase, EC 1.4.3.5
   O2 + Pyridoxine 5-phosphate → Hydrogen peroxide + Pyridoxal 5-phosphate  (cytosol)
   Genes: 926028.3.296.peg

9. Pyridoxal 5-Phosphate Phosphatase, EC 3.1.3.74
   H2O + Pyridoxal 5-phosphate → phosphate + Pyridoxal  (cytosol)
   Genes: 926028.3.3983_16.peg

10. Pyridoxal Kinase, EC 2.7.1.35
   ATP + Pyridoxal → ADP + H+ + Pyridoxal 5-phosphate  (cytosol)
   Genes: 926028.3.1185_11.peg or 926028.3.294_11.peg

11. pyridoxine 5-phosphate oxidase (anaerboic, EC 1.4.3.5
   NAD+ + Pyridoxine 5-phosphate → H+ + NADH + Pyridoxal 5-phosphate  (cytosol)

12. Pyridoxamine Kinase, EC 2.7.1.35
   ATP + Pyridoxamine → ADP + H+ + Pyridoxamine 5-phosphate  (cytosol)
   Genes: ECO2687_RS17945 or ECO2687_RS22135

13. Pyridoxamine 5-Phosphate Oxidase, EC 1.4.3.5
   H2O + O2 + Pyridoxamine 5-phosphate → Hydrogen peroxide + Ammonium + Pyridoxal 5-phosphate  (cytosol)
   Genes: ECO2687_RS22125

14. Pyridoxine Kinase, EC 2.7.1.35
   ATP + Pyridoxine → ADP + H+ + Pyridoxine 5-phosphate  (cytosol)
   Genes: ECO2687_RS22135 or ECO2687_RS17945